Path2Models BMID000000142070: Tryptophan metabolism
Organism: Halobacteroides halobius (strain ATCC 35273 / DSM 5150 / MD-1)
1 reaction and 1 gene.
The model assigns no subsystems; reactions are grouped by the KEGG pathway of their KEGG reaction, so a group may be only a fragment of its pathway. Arrows are two-way because the pipeline did not curate directions.

- CoA + acetoacetyl-CoA(4-) ⇌ 2 acetyl-CoA(4-) in the intracellular. Acetyl-CoA:acetyl-CoA C-acetyltransferase (EC 2.3.1.16, 2.3.1.9), encoded by Halha_0240.